Pentose phosphate pathway - Bacillus sp. V3
KEGG pathway bacv00030
Organism: Bacillus sp. V3 (Prokaryotes > Bacteria > Bacilli > Bacillus)
Derived from the reference map by orthology, which does not show that the pathway is active here.
Only part of this genome's gene assignments is listed here.
Class: Metabolism > Carbohydrate metabolism

[Pentose phosphate pathway, oxidative phase, glucose-6P => ribulose-5P (module M00006, complete in this genome)]
Step 1: beta-D-Glucose 6-phosphate => D-Glucono-1,5-lactone 6-phosphate. beta-D-Glucose 6-phosphate + NADP+ <=> D-Glucono-1,5-lactone 6-phosphate + NADPH + H+ (R02736, EC 1.1.1.363, 1.1.1.49). Catalysed by glucose-6-phosphate 1-dehydrogenase: I7V34_09350. Alternatively: beta-D-Glucose 6-phosphate + NAD+ <=> D-Glucono-1,5-lactone 6-phosphate + NADH + H+ (R10907, EC 1.1.1.363). Catalysed by glucose-6-phosphate 1-dehydrogenase: I7V34_09350.
Step 2: D-Glucono-1,5-lactone 6-phosphate => 6-Phospho-D-gluconate. D-Glucono-1,5-lactone 6-phosphate + H2O <=> 6-Phospho-D-gluconate (R02035, EC 3.1.1.31). Catalysed by 6-phosphogluconolactonase: I7V34_20285.
Step 3: 6-Phospho-D-gluconate => D-Ribulose 5-phosphate. 6-Phospho-D-gluconate + NADP+ <=> D-Ribulose 5-phosphate + CO2 + NADPH + H+ (R01528, EC 1.1.1.44). Catalysed by 6-phosphogluconate dehydrogenase: gndA (I7V34_02565), gndA (I7V34_09355). Alternatively: 6-Phospho-D-gluconate + NAD+ <=> D-Ribulose 5-phosphate + CO2 + NADH + H+ (R10221, EC 1.1.1.343). Catalysed by 6-phosphogluconate dehydrogenase: gndA.

[Pentose phosphate pathway, non-oxidative phase, fructose-6P => ribose-5P (module M00007, complete in this genome)]
Step 1: D-Fructose 6-phosphate + D-Glyceraldehyde 3-phosphate <=> D-Erythrose 4-phosphate + D-Xylulose 5-phosphate (R01067, EC 2.2.1.1). Catalysed by transketolase: tkt (I7V34_04470).
Step 2: D-Erythrose 4-phosphate + D-Fructose 6-phosphate <=> Sedoheptulose 7-phosphate + D-Glyceraldehyde 3-phosphate. Sedoheptulose 7-phosphate + D-Glyceraldehyde 3-phosphate <=> D-Erythrose 4-phosphate + D-Fructose 6-phosphate (R08575, EC 2.2.1.2). Catalysed by transaldolase: fsa (I7V34_15510).
Step 3: Sedoheptulose 7-phosphate + D-Glyceraldehyde 3-phosphate <=> D-Ribose 5-phosphate + D-Xylulose 5-phosphate (R01641, EC 2.2.1.1). Catalysed by transketolase: tkt.
Step 4: D-Xylulose 5-phosphate <=> D-Ribulose 5-phosphate. D-Ribulose 5-phosphate <=> D-Xylulose 5-phosphate (R01529, EC 5.1.3.1). Catalysed by ribulose-phosphate 3-epimerase: I7V34_03655.
Step 5: D-Ribulose 5-phosphate <=> D-Ribose 5-phosphate. D-Ribose 5-phosphate <=> D-Ribulose 5-phosphate (R01056, EC 5.3.1.6). Catalysed by ribose 5-phosphate isomerase B: rpiB (I7V34_15425).

[Formaldehyde assimilation, ribulose monophosphate pathway (module M00345, partly present)]
Step 1: D-Ribulose 5-phosphate + Formaldehyde <=> D-arabino-Hex-3-ulose 6-phosphate. Reaction R05338.
Step 2: D-arabino-Hex-3-ulose 6-phosphate <=> D-Fructose 6-phosphate. Reaction R05339.
Step 3: D-Fructose 6-phosphate => D-Fructose 1,6-bisphosphate. ATP + D-Fructose 6-phosphate <=> ADP + D-Fructose 1,6-bisphosphate (R00756, EC 2.7.1.11). Catalysed by 6-phosphofructokinase 1: pfkA (I7V34_11285).
Step 4: D-Fructose 1,6-bisphosphate <=> D-Glyceraldehyde 3-phosphate. D-Fructose 1,6-bisphosphate <=> Glycerone phosphate + D-Glyceraldehyde 3-phosphate (R01068, EC 4.1.2.13). Catalysed by fructose-bisphosphate aldolase, class II: I7V34_15515.

[Further reactions]
  D-Fructose 1,6-bisphosphate => D-Fructose 6-phosphate. D-Fructose 1,6-bisphosphate + H2O <=> D-Fructose 6-phosphate + Orthophosphate (R00762, EC 3.1.3.11). Catalysed by fructose-1,6-bisphosphatase II: glpX (I7V34_15500).
  D-Gluconic acid => 6-Phospho-D-gluconate. ATP + D-Gluconic acid <=> ADP + 6-Phospho-D-gluconate (R01737, EC 2.7.1.12). Catalysed by gluconokinase: gntK (I7V34_19185).
  D-Ribose <=> D-Ribose 5-phosphate. ATP + D-Ribose <=> ADP + D-Ribose 5-phosphate (R01051, EC 2.7.1.15). Catalysed by ribokinase: rbsK (I7V34_06350).
  alpha-D-Ribose 1-phosphate <=> D-Ribose 5-phosphate (R01057, EC 5.4.2.7). Catalysed by phosphopentomutase: deoB (I7V34_09210).
  2-Deoxy-D-ribose 1-phosphate <=> 2-Deoxy-D-ribose 5-phosphate (R02749, EC 5.4.2.7). Catalysed by phosphopentomutase: deoB.
  2-Deoxy-D-ribose 5-phosphate <=> D-Glyceraldehyde 3-phosphate. 2-Deoxy-D-ribose 5-phosphate <=> D-Glyceraldehyde 3-phosphate + Acetaldehyde (R01066, EC 4.1.2.4). Catalysed by deoxyribose-phosphate aldolase: deoC (I7V34_10105).
  Deoxyribose <=> 2-Deoxy-D-ribose 5-phosphate. 2-Deoxy-D-ribose 5-phosphate + ADP <=> Deoxyribose + ATP (R02750, EC 2.7.1.15). Catalysed by ribokinase: rbsK.

[Modules complete in this genome]
  Pentose phosphate pathway, oxidative phase, glucose-6P => ribulose-5P (M00006)
  Pentose phosphate pathway, non-oxidative phase, fructose-6P => ribose-5P (M00007)
